One subsystem of SRR9274874.asm1 (Gibbons-Lab/2021_microbiome_course_data), a genome-scale metabolic model of an organism or community that the file does not name: 3 reactions and 4 genes.
The model file names no subsystems; reactions are grouped by the subsystem or pathway that their identifiers have in BiGG, VMH, KEGG or MetaCyc, so a group may be only a fragment of its pathway.

1. Dihydrofolate reductase (NAD+), EC 1.5.1.3
   7,8-Dihydrofolate + H+ + NADH -> NAD+ + 5,6,7,8-Tetrahydrofolate  (cytosol)
   Genes: k141_220_27
   KEGG R00936; MetaNetX MNXR97402

2. Glycine cleavage complex, EC 2.1.2.10
   S Aminomethyldihydrolipoylprotein CH6NS2X + 5,6,7,8-Tetrahydrofolate -> Dihydrolipolprotein H2S2X + 5,10-Methylenetetrahydrofolate + Ammonium  (cytosol)
   Genes: k141_406_16 or (k141_406_16 and k141_536_21)
   KEGG R04125; MetaNetX MNXR100068

3. FGFT_1
   N1-(5-Phospho-D-ribosyl)glycinamide + H2O + 5,10-Methenyltetrahydrofolate -> N2-Formyl-N1-(5-phospho-D-ribosyl)glycinamide + 2 H+ + 5,6,7,8-Tetrahydrofolate  (cytosol)
   Genes: k141_453_27

Genes: k141_220_27, k141_453_27, k141_406_16, k141_536_21

Subsystem: One carbon pool by folate